One subsystem of tarmodelspmobe (hongzhonglu/AlphaGEM), a genome-scale metabolic model of an organism or community that the file does not name: 78 reactions.

1. laurate transport, ER membrane-lipid particle
   laurate [erm] <-> laurate [lp]
   MetaNetX MNXR135773

2. myristate transport, ER membrane-lipid particle
   myristate [erm] <-> myristate [lp]
   MetaNetX MNXR128297

3. lignoceric acid transport, ER membrane-lipid particle
   lignoceric acid [erm] <-> lignoceric acid [lp]
   MetaNetX MNXR128298

4. cerotic acid transport, ER membrane-lipid particle
   cerotic acid [erm] <-> cerotic acid [lp]
   MetaNetX MNXR136128

5. TAG (1-16:0, 2-16:1, 3-16:0) transport, ER membrane-lipid particle
   triglyceride (1-16:0, 2-16:1, 3-16:0) [erm] <-> triglyceride (1-16:0, 2-16:1, 3-16:0) [lp]

6. TAG (1-16:0, 2-16:1, 3-16:1) transport, ER membrane-lipid particle
   triglyceride (1-16:0, 2-16:1, 3-16:1) [erm] <-> triglyceride (1-16:0, 2-16:1, 3-16:1) [lp]

7. TAG (1-16:0, 2-16:1, 3-18:0) transport, ER membrane-lipid particle
   triglyceride (1-16:0, 2-16:1, 3-18:0) [erm] <-> triglyceride (1-16:0, 2-16:1, 3-18:0) [lp]

8. TAG (1-16:0, 2-16:1, 3-18:1) transport, ER membrane-lipid particle
   triglyceride (1-16:0, 2-16:1, 3-18:1) [erm] <-> triglyceride (1-16:0, 2-16:1, 3-18:1) [lp]

9. TAG (1-16:1, 2-16:1, 3-16:0) transport, ER membrane-lipid particle
   triglyceride (1-16:1, 2-16:1, 3-16:0) [erm] <-> triglyceride (1-16:1, 2-16:1, 3-16:0) [lp]

10. TAG (1-16:1, 2-16:1, 3-16:1) transport, ER membrane-lipid particle
   triglyceride (1-16:1, 2-16:1, 3-16:1) [erm] <-> triglyceride (1-16:1, 2-16:1, 3-16:1) [lp]

11. TAG (1-16:1, 2-16:1, 3-18:0) transport, ER membrane-lipid particle
   triglyceride (1-16:1, 2-16:1, 3-18:0) [erm] <-> triglyceride (1-16:1, 2-16:1, 3-18:0) [lp]

12. TAG (1-16:1, 2-16:1, 3-18:1) transport, ER membrane-lipid particle
   triglyceride (1-16:1, 2-16:1, 3-18:1) [erm] <-> triglyceride (1-16:1, 2-16:1, 3-18:1) [lp]

13. TAG (1-18:0, 2-16:1, 3-16:0) transport, ER membrane-lipid particle
   triglyceride (1-18:0, 2-16:1, 3-16:0) [erm] <-> triglyceride (1-18:0, 2-16:1, 3-16:0) [lp]

14. TAG (1-18:0, 2-16:1, 3-16:1) transport, ER membrane-lipid particle
   triglyceride (1-18:0, 2-16:1, 3-16:1) [erm] <-> triglyceride (1-18:0, 2-16:1, 3-16:1) [lp]

15. TAG (1-18:0, 2-16:1, 3-18:0) transport, ER membrane-lipid particle
   triglyceride (1-18:0, 2-16:1, 3-18:0) [erm] <-> triglyceride (1-18:0, 2-16:1, 3-18:0) [lp]

16. TAG (1-18:0, 2-16:1, 3-18:1) transport, ER membrane-lipid particle
   triglyceride (1-18:0, 2-16:1, 3-18:1) [erm] <-> triglyceride (1-18:0, 2-16:1, 3-18:1) [lp]

17. TAG (1-18:1, 2-16:1, 3-16:0) transport, ER membrane-lipid particle
   triglyceride (1-18:1, 2-16:1, 3-16:0) [erm] <-> triglyceride (1-18:1, 2-16:1, 3-16:0) [lp]

18. TAG (1-18:1, 2-16:1, 3-16:1) transport, ER membrane-lipid particle
   triglyceride (1-18:1, 2-16:1, 3-16:1) [erm] <-> triglyceride (1-18:1, 2-16:1, 3-16:1) [lp]

19. TAG (1-18:1, 2-16:1, 3-18:0) transport, ER membrane-lipid particle
   triglyceride (1-18:1, 2-16:1, 3-18:0) [erm] <-> triglyceride (1-18:1, 2-16:1, 3-18:0) [lp]

20. TAG (1-18:1, 2-16:1, 3-18:1) transport, ER membrane-lipid particle
   triglyceride (1-18:1, 2-16:1, 3-18:1) [erm] <-> triglyceride (1-18:1, 2-16:1, 3-18:1) [lp]

21. TAG (1-16:0, 2-18:1, 3-16:0) transport, ER membrane-lipid particle
   triglyceride (1-16:0, 2-18:1, 3-16:0) [erm] <-> triglyceride (1-16:0, 2-18:1, 3-16:0) [lp]

22. TAG (1-16:0, 2-18:1, 3-16:1) transport, ER membrane-lipid particle
   triglyceride (1-16:0, 2-18:1, 3-16:1) [erm] <-> triglyceride (1-16:0, 2-18:1, 3-16:1) [lp]

23. TAG (1-16:0, 2-18:1, 3-18:0) transport, ER membrane-lipid particle
   triglyceride (1-16:0, 2-18:1, 3-18:0) [erm] <-> triglyceride (1-16:0, 2-18:1, 3-18:0) [lp]

24. TAG (1-16:0, 2-18:1, 3-18:1) transport, ER membrane-lipid particle
   triglyceride (1-16:0, 2-18:1, 3-18:1) [erm] <-> triglyceride (1-16:0, 2-18:1, 3-18:1) [lp]

25. TAG (1-16:1, 2-18:1, 3-16:0) transport, ER membrane-lipid particle
   triglyceride (1-16:1, 2-18:1, 3-16:0) [erm] <-> triglyceride (1-16:1, 2-18:1, 3-16:0) [lp]

26. TAG (1-16:1, 2-18:1, 3-16:1) transport, ER membrane-lipid particle
   triglyceride (1-16:1, 2-18:1, 3-16:1) [erm] <-> triglyceride (1-16:1, 2-18:1, 3-16:1) [lp]

27. TAG (1-16:1, 2-18:1, 3-18:0) transport, ER membrane-lipid particle
   triglyceride (1-16:1, 2-18:1, 3-18:0) [erm] <-> triglyceride (1-16:1, 2-18:1, 3-18:0) [lp]

28. TAG (1-16:1, 2-18:1, 3-18:1) transport, ER membrane-lipid particle
   triglyceride (1-16:1, 2-18:1, 3-18:1) [erm] <-> triglyceride (1-16:1, 2-18:1, 3-18:1) [lp]

29. TAG (1-18:0, 2-18:1, 3-16:0) transport, ER membrane-lipid particle
   triglyceride (1-18:0, 2-18:1, 3-16:0) [erm] <-> triglyceride (1-18:0, 2-18:1, 3-16:0) [lp]

30. TAG (1-18:0, 2-18:1, 3-16:1) transport, ER membrane-lipid particle
   triglyceride (1-18:0, 2-18:1, 3-16:1) [erm] <-> triglyceride (1-18:0, 2-18:1, 3-16:1) [lp]

31. TAG (1-18:0, 2-18:1, 3-18:0) transport, ER membrane-lipid particle
   triglyceride (1-18:0, 2-18:1, 3-18:0) [erm] <-> triglyceride (1-18:0, 2-18:1, 3-18:0) [lp]

32. TAG (1-18:0, 2-18:1, 3-18:1) transport, ER membrane-lipid particle
   triglyceride (1-18:0, 2-18:1, 3-18:1) [erm] <-> triglyceride (1-18:0, 2-18:1, 3-18:1) [lp]

33. TAG (1-18:1, 2-18:1, 3-16:0) transport, ER membrane-lipid particle
   triglyceride (1-18:1, 2-18:1, 3-16:0) [erm] <-> triglyceride (1-18:1, 2-18:1, 3-16:0) [lp]

34. TAG (1-18:1, 2-18:1, 3-16:1) transport, ER membrane-lipid particle
   triglyceride (1-18:1, 2-18:1, 3-16:1) [erm] <-> triglyceride (1-18:1, 2-18:1, 3-16:1) [lp]

35. TAG (1-18:1, 2-18:1, 3-18:0) transport, ER membrane-lipid particle
   triglyceride (1-18:1, 2-18:1, 3-18:0) [erm] <-> triglyceride (1-18:1, 2-18:1, 3-18:0) [lp]

36. TAG (1-18:1, 2-18:1, 3-18:1) transport, ER membrane-lipid particle
   triglyceride (1-18:1, 2-18:1, 3-18:1) [erm] <-> triglyceride (1-18:1, 2-18:1, 3-18:1) [lp]

37. episterol transport, ER membrane-lipid particle
   episterol [erm] <-> episterol [lp]
   MetaNetX MNXR97944

38. fecosterol transport, ER membrane-lipid particle
   fecosterol [erm] <-> fecosterol [lp]
   MetaNetX MNXR99529

39. lanosterol transport, ER membrane-lipid particle
   lanosterol [erm] <-> lanosterol [lp]
   MetaNetX MNXR101014

40. zymosterol transport, ER membrane-lipid particle
   zymosterol [erm] <-> zymosterol [lp]
   MetaNetX MNXR105285

41. ergosteryl palmitoleate transport, ER membrane-lipid particle
   ergosteryl palmitoleate [erm] <-> ergosteryl palmitoleate [lp]

42. ergosteryl oleate transport, ER membrane-lipid particle
   ergosteryl oleate [erm] <-> ergosteryl oleate [lp]

43. episteryl palmitoleate transport, ER membrane-lipid particle
   episteryl palmitoleate [erm] <-> episteryl palmitoleate [lp]

44. episteryl oleate transport, ER membrane-lipid particle
   episteryl oleate [erm] <-> episteryl oleate [lp]

45. fecosteryl palmitoleate transport, ER membrane-lipid particle
   fecosteryl palmitoleate [erm] <-> fecosteryl palmitoleate [lp]

46. fecosteryl oleate transport, ER membrane-lipid particle
   fecosteryl oleate [erm] <-> fecosteryl oleate [lp]

47. lanosteryl palmitoleate transport, ER membrane-lipid particle
   lanosteryl palmitoleate [erm] <-> lanosteryl palmitoleate [lp]

48. lanosteryl oleate transport, ER membrane-lipid particle
   lanosteryl oleate [erm] <-> lanosteryl oleate [lp]

49. zymosteryl palmitoleate transport, ER membrane-lipid particle
   zymosteryl palmitoleate [erm] <-> zymosteryl palmitoleate [lp]

50. zymosteryl oleate transport, ER membrane-lipid particle
   zymosteryl oleate [erm] <-> zymosteryl oleate [lp]

51. phosphatidylcholine (1-16:0, 2-16:1) transport, ER membrane-lipid particle
   phosphatidylcholine (1-16:0, 2-16:1) [erm] <-> phosphatidylcholine (1-16:0, 2-16:1) [lp]

52. phosphatidylcholine (1-16:1, 2-16:1) transport, ER membrane-lipid particle
   phosphatidylcholine (1-16:1, 2-16:1) [erm] <-> phosphatidylcholine (1-16:1, 2-16:1) [lp]

53. phosphatidylcholine (1-18:0, 2-16:1) transport, ER membrane-lipid particle
   phosphatidylcholine (1-18:0, 2-16:1) [erm] <-> phosphatidylcholine (1-18:0, 2-16:1) [lp]

54. phosphatidylcholine (1-18:1, 2-16:1) transport, ER membrane-lipid particle
   phosphatidylcholine (1-18:1, 2-16:1) [erm] <-> phosphatidylcholine (1-18:1, 2-16:1) [lp]

55. phosphatidylcholine (1-16:0, 2-18:1) transport, ER membrane-lipid particle
   phosphatidylcholine (1-16:0, 2-18:1) [erm] <-> phosphatidylcholine (1-16:0, 2-18:1) [lp]

56. phosphatidylcholine (1-16:1, 2-18:1) transport, ER membrane-lipid particle
   phosphatidylcholine (1-16:1, 2-18:1) [erm] <-> phosphatidylcholine (1-16:1, 2-18:1) [lp]

57. phosphatidylcholine (1-18:0, 2-18:1) transport, ER membrane-lipid particle
   phosphatidylcholine (1-18:0, 2-18:1) [erm] <-> phosphatidylcholine (1-18:0, 2-18:1) [lp]

58. phosphatidylcholine (1-18:1, 2-18:1) transport, ER membrane-lipid particle
   phosphatidylcholine (1-18:1, 2-18:1) [erm] <-> phosphatidylcholine (1-18:1, 2-18:1) [lp]

59. phosphatidylethanolamine (1-16:0, 2-16:1) transport, ER membrane-lipid particle
   phosphatidylethanolamine (1-16:0, 2-16:1) [erm] <-> phosphatidylethanolamine (1-16:0, 2-16:1) [lp]

60. phosphatidylethanolamine (1-16:1, 2-16:1) transport, ER membrane-lipid particle
   phosphatidylethanolamine (1-16:1, 2-16:1) [erm] <-> phosphatidylethanolamine (1-16:1, 2-16:1) [lp]

61. phosphatidylethanolamine (1-18:0, 2-16:1) transport, ER membrane-lipid particle
   phosphatidylethanolamine (1-18:0, 2-16:1) [erm] <-> phosphatidylethanolamine (1-18:0, 2-16:1) [lp]

62. phosphatidylethanolamine (1-18:1, 2-16:1) transport, ER membrane-lipid particle
   phosphatidylethanolamine (1-18:1, 2-16:1) [erm] <-> phosphatidylethanolamine (1-18:1, 2-16:1) [lp]

63. phosphatidylethanolamine (1-16:0, 2-18:1) transport, ER membrane-lipid particle
   phosphatidylethanolamine (1-16:0, 2-18:1) [erm] <-> phosphatidylethanolamine (1-16:0, 2-18:1) [lp]

64. phosphatidylethanolamine (1-16:1, 2-18:1) transport, ER membrane-lipid particle
   phosphatidylethanolamine (1-16:1, 2-18:1) [erm] <-> phosphatidylethanolamine (1-16:1, 2-18:1) [lp]

65. phosphatidylethanolamine (1-18:0, 2-18:1) transport, ER membrane-lipid particle
   phosphatidylethanolamine (1-18:0, 2-18:1) [erm] <-> phosphatidylethanolamine (1-18:0, 2-18:1) [lp]

66. phosphatidylethanolamine (1-18:1, 2-18:1) transport, ER membrane-lipid particle
   phosphatidylethanolamine (1-18:1, 2-18:1) [erm] <-> phosphatidylethanolamine (1-18:1, 2-18:1) [lp]

67. 1-acylglycerophosphocholine (16:0) transport, ER membrane-lipid particle
   1-acylglycerophosphocholine (16:0) [erm] <-> 1-acylglycerophosphocholine (16:0) [lp]

68. 1-acylglycerophosphocholine (16:1) transport, ER membrane-lipid particle
   1-acylglycerophosphocholine (16:1) [erm] <-> 1-acylglycerophosphocholine (16:1) [lp]

69. 1-acylglycerophosphocholine (18:0) transport, ER membrane-lipid particle
   1-acylglycerophosphocholine (18:0) [erm] <-> 1-acylglycerophosphocholine (18:0) [lp]

70. 1-acylglycerophosphocholine (18:1) transport, ER membrane-lipid particle
   1-acylglycerophosphocholine (18:1) [erm] <-> 1-acylglycerophosphocholine (18:1) [lp]

71. 1-acylglycerophosphoethanolamine (16:0) transport, ER membrane-lipid particle
   1-acylglycerophosphoethanolamine (16:0) [erm] <-> 1-acylglycerophosphoethanolamine (16:0) [lp]

72. 1-acylglycerophosphoethanolamine (16:1) transport, ER membrane-lipid particle
   1-acylglycerophosphoethanolamine (16:1) [erm] <-> 1-acylglycerophosphoethanolamine (16:1) [lp]

73. 1-acylglycerophosphoethanolamine (18:0) transport, ER membrane-lipid particle
   1-acylglycerophosphoethanolamine (18:0) [erm] <-> 1-acylglycerophosphoethanolamine (18:0) [lp]

74. 1-acylglycerophosphoethanolamine (18:1) transport, ER membrane-lipid particle
   1-acylglycerophosphoethanolamine (18:1) [erm] <-> 1-acylglycerophosphoethanolamine (18:1) [lp]

75. phosphatidate (1-16:0, 2-18:1) transport, lipid particle-ER membrane
   phosphatidate (1-16:0, 2-18:1) [lp] <-> phosphatidate (1-16:0, 2-18:1) [erm]

76. phosphatidate (1-16:1, 2-18:1) transport, lipid particle-ER membrane
   phosphatidate (1-16:1, 2-18:1) [lp] <-> phosphatidate (1-16:1, 2-18:1) [erm]

77. phosphatidate (1-18:0, 2-18:1) transport, lipid particle-ER membrane
   phosphatidate (1-18:0, 2-18:1) [lp] <-> phosphatidate (1-18:0, 2-18:1) [erm]

78. phosphatidate (1-18:1, 2-18:1) transport, lipid particle-ER membrane
   phosphatidate (1-18:1, 2-18:1) [lp] <-> phosphatidate (1-18:1, 2-18:1) [erm]

Subsystem: Transport [erm, lp]